Nicotinate and nicotinamide metabolism in an organism or community that the file does not name
Subsystem of TBhypo2152_SEED_model (celawson87/reverseEcology), a genome-scale metabolic model of an organism or community that the file does not name. It holds 7 reactions and 9 genes.
The model file names no subsystems; reactions are grouped by the subsystem or pathway that their identifiers have in BiGG, VMH, KEGG or MetaCyc, so a group may be only a fragment of its pathway.

- ATP + NH3 + Deamido-NAD => AMP + NAD + PPi in the cytosol_0. Deamino-NAD+:ammonia ligase (AMP-forming) (EC 6.3.1.5), encoded by kb|g.261680.CDS.58.
- L-Aspartate + O2 => H+ + Iminoaspartate + H2O2 in the cytosol_0. L-aspartate oxidase (EC 1.4.3.16), encoded by kb|g.261680.CDS.837.
- Iminoaspartate + Glycerone-phosphate => Quinolinate + H+ + 2 H2O + Phosphate in the cytosol_0. quinolinate synthase (EC 2.5.1.72), encoded by kb|g.261680.CDS.493.
- Quinolinate + 2 H+ + PRPP => CO2 + Nicotinate ribonucleotide + PPi in the cytosol_0. Nicotinate-nucleotide:pyrophosphate phosphoribosyltransferase (EC 2.4.2.19), encoded by kb|g.261680.CDS.280 or kb|g.261680.CDS.838.
- NAD + NADPH <=> NADP + NADH in the cytosol_0. NADPH:NAD+ oxidoreductase (B-specific) (EC 1.6.1.2), encoded by (kb|g.261680.CDS.716 or kb|g.261680.CDS.715) or kb|g.261680.CDS.714.
- ATP + NAD <=> NADP + ADP in the cytosol_0. ATP:NAD+ 2'-phosphotransferase (EC 2.7.1.23), encoded by kb|g.261680.CDS.568.
- ATP + H2O + Deamido-NAD + L-Glutamine => AMP + NAD + PPi + L-Glutamate in the cytosol_0. Deamido-NAD+:L-glutamine amido-ligase (AMP-forming) (EC 6.3.5.1), encoded by kb|g.261680.CDS.58.

Genes: kb|g.261680.CDS.493, kb|g.261680.CDS.58, kb|g.261680.CDS.837, kb|g.261680.CDS.716, kb|g.261680.CDS.715, kb|g.261680.CDS.714, kb|g.261680.CDS.280, kb|g.261680.CDS.838, kb|g.261680.CDS.568